# Sulfur relay system - Paenibacillus sp. FSL R7-0273
KEGG pathway paea04122
Organism: Paenibacillus sp. FSL R7-0273 (Prokaryotes > Bacteria > Bacilli > Paenibacillus)
Genes are placed on KEGG's reference pathway by orthology. The organism may not use every step.
Class: Genetic Information Processing > Folding, sorting and degradation

Interactions and regulation (reference wiring, genes placed by orthology)
Key: -> activation, -| inhibition, => induced expression, =| repressed expression, --- binding, -+- dissociation, ..> indirect effect, -/- lost interaction, ... state change.
R70723_24740 [iscS]/R70723_25280 [iscS] -> R70723_14625 [TST]
R70723_10015 [moaX] --- R70723_18150 [moeB]
R70723_10015 [moaX] -> R70723_10015 [moaX]
R70723_24740 [iscS]/R70723_25280 [iscS] -> R70723_18150 [moeB]
R70723_24740 [iscS]/R70723_25280 [iscS] -> R70723_24735 [thiI]

Genes
R70723_24740: cysteine desulfurase [K04487; EC 2.8.1.7]
R70723_25280: cysteine desulfurase [K04487; EC 2.8.1.7]
R70723_14625: 3-mercaptopyruvate sulfurtransferase [K01011; EC 2.8.1.1, 2.8.1.2]
R70723_25315: thiouridylase [K00566; EC 2.8.1.13]
R70723_16090: molybdenum cofactor biosynthesis protein A [K03639; EC 4.1.99.22]
R70723_30765: molybdenum cofactor biosynthesis protein MoeA [K03639; EC 4.1.99.22]
R70723_10015: molybdopterin converting factor [K21142; EC 2.8.1.12]
R70723_18150: thiamine biosynthesis protein ThiF [K21029; EC 2.7.7.80]
moaC (R70723_04890): molybdenum cofactor biosynthesis protein MoaC [K03637; EC 4.6.1.17]
R70723_04895: molybdenum cofactor biosynthesis protein [K03831; EC 2.7.7.75]
R70723_18570: molybdenum cofactor biosynthesis protein B [K03638; EC 2.7.7.75]
R70723_24735: thiamine biosynthesis protein ThiI [K03151; EC 2.8.1.4]
R70723_10625: thiamine biosynthesis protein ThiS [K03154]
